One subsystem of MGYG000318321.gff (ParkinsonLab/ChickenGIT_modeling), a genome-scale metabolic model of an organism or community that the file does not name: 5 reactions and 2 genes.

1. Isocitrate:NAD+ oxidoreductase (decarboxylating), EC 1.1.1.87, 1.1.1.286
   NAD + Isocitrate -> CO2 + 2-Oxoglutarate + NADH  (cytosol)
   Genes: MGYG000318321_17_33500_34561
   KEGG R00709; MetaNetX MNXR100782

2. L-2-Aminoadipate:2-oxoglutarate aminotransferase, EC 2.6.1.39
   2-Oxoglutarate + L-2-Aminoadipate <-> L-Glutamate + 2-Oxoadipate  (cytosol)
   Genes: MGYG000318321_23_4440_3343
   KEGG R01939; MetaNetX MNXR95160

3. (1R,2S)-1-hydroxybutane-1,2,4-tricarboxylate:NAD+ oxidoreductase (decarboxylating), EC 1.1.1.87, 1.1.1.286
   NAD + Homoisocitrate -> CO2 + NADH + 2-Oxoadipate  (cytosol)
   Genes: MGYG000318321_17_33500_34561
   KEGG R01934; MetaNetX MNXR107239

4. Isocitrate:NAD+ oxidoreductase (decarboxylating), EC 1.1.1.87, 1.1.1.286
   NAD + D-threo-Isocitric acid -> CO2 + 2-Oxoglutarate + NADH  (cytosol)
   Genes: MGYG000318321_17_33500_34561

5. Isocitrate:NAD+ oxidoreductase (decarboxylating), EC 1.1.1.87, 1.1.1.286
   NAD + D-erythro-Isocitric acid -> CO2 + 2-Oxoglutarate + NADH  (cytosol)
   Genes: MGYG000318321_17_33500_34561

Subsystem: L-lysine biosynthesis V